Butanoate metabolism - Bacillus sp. KICET-3
KEGG pathway bakc00650
Organism: Bacillus sp. KICET-3 (Prokaryotes > Bacteria > Bacilli > Bacillus)
Genes are placed on KEGG's reference pathway by orthology. The organism may not use every step.
Only part of this genome's gene assignments is listed here.
Class: Metabolism > Carbohydrate metabolism

Reactions:
  Succinate <=> Fumarate. Quinone + Succinate <=> Hydroquinone + Fumarate (R02164, EC 1.3.5.1). Catalysed by succinate dehydrogenase iron-sulfur subunit: sdhB (R5H20_16915).
  Pyruvate => Acetyl-CoA. Acetyl-CoA + Formate <=> CoA + Pyruvate (R00212, EC 2.3.1.54). Catalysed by formate C-acetyltransferase: pflB (R5H20_12265).
  Pyruvate => (S)-2-Acetolactate. (S)-2-Acetolactate + CO2 <=> 2 Pyruvate (R00226, EC 2.2.1.6). Catalysed by acetolactate synthase I/III small subunit: ilvN (R5H20_16800).
